# Cardiolipin Biosynthesis CL(12:0/13:0/21:0/22:0) (SMP0616437)

Organism: Rattus norvegicus
Category: Metabolite Pathway / Metabolic
Propagated by homology from SMP0189637

## Summary
Cardiolipin (CL) is an important component of the inner mitochondrial membrane where it constitutes about 20% of the total lipid composition. It is essential for the optimal function of numerous enzymes that are involved in mitochondrial energy metabolism (Wikipedia). Cardiolipin biosynthesis occurs mainly in the mitochondria, but there also exists an alternative synthesis route for CDP-diacylglycerol that takes place in the endoplasmic reticulum. This second route may supplement this pathway. All membrane-localized enzymes are coloured dark green in the image. First, dihydroxyacetone phosphate (or glycerone phosphate) from glycolysis is used by the cytosolic enzyme glycerol-3-phosphate dehydrogenase [NAD(+)] to synthesize sn-glycerol 3-phosphate. Second, the mitochondrial outer membrane enzyme glycerol-3-phosphate acyltransferase esterifies an acyl-group to the sn-1 position of sn-glycerol 3-phosphate to form 1-acyl-sn-glycerol 3-phosphate (lysophosphatidic acid or LPA). Third, the enzyme 1-acyl-sn-glycerol-3-phosphate acyltransferase converts LPA into phosphatidic acid (PA or 1,2-diacyl-sn-glycerol 3-phosphate) by esterifying an acyl-group to the sn-2 position of the glycerol backbone. PA is then transferred to the inner mitochondrial membrane to continue cardiolipin synthesis. Fourth, magnesium-dependent phosphatidate cytidylyltransferase catalyzes the conversion of PA into CDP-diacylglycerol. Fifth, CDP-diacylglycerol--glycerol-3-phosphate 3-phosphatidyltransferase synthesizes phosphatidylglycerophosphate (PGP). Sixth, phosphatidylglycerophosphatase and protein-tyrosine phosphatase dephosphorylates PGP to form phosphatidylglycerol (PG). Last, cardiolipin synthase catalyzes the synthesis of cardiolipin by transferring a phosphatidyl group from a second CDP-diacylglycerol to PG. It requires a divalent metal cation cofactor.

## References
PMID 15057822, PMID 22673903, PMID 15489334, PMID 15632090